# Cardiolipin Biosynthesis CL(i-14:0/i-15:0/a-15:0/i-22:0) (SMP0062672, PW063627)

Organism: Homo sapiens
Category: Disease

## Description
Cardiolipin (CL) is an important component of the inner mitochondrial membrane where it constitutes about 20% of the total lipid composition. It is essential for the optimal function of numerous enzymes that are involved in mitochondrial energy metabolism. (Wikipedia) Cardiolipin biosynthesis occurs mainly in the mitochondria, but there also exists an alternative synthesis route for CDP-diacylglycerol that takes place in the endoplasmic reticulum. This second route may supplement this pathway. All membrane-localized enzymes are coloured dark green in the image. First, dihydroxyacetone phosphate (or glycerone phosphate) from glycolysis is used by the cytosolic enzyme glycerol-3-phosphate dehydrogenase [NAD(+)] to synthesize sn-glycerol 3-phosphate. Second, the mitochondrial outer membrane enzyme glycerol-3-phosphate acyltransferase esterifies an acyl-group to the sn-1 position of sn-glycerol 3-phosphate to form 1-acyl-sn-glycerol 3-phosphate (lysophosphatidic acid or LPA). Third, the enzyme 1-acyl-sn-glycerol-3-phosphate acyltransferase converts LPA into phosphatidic acid (PA or 1,2-diacyl-sn-glycerol 3-phosphate) by esterifying an acyl-group to the sn-2 position of the glycerol backbone. PA is then transferred to the inner mitochondrial membrane to continue cardiolipin synthesis. Fourth, magnesium-dependent phosphatidate cytidylyltransferase catalyzes the conversion of PA into CDP-diacylglycerol. Fifth, CDP-diacylglycerol--glycerol-3-phosphate 3-phosphatidyltransferase synthesizes phosphatidylglycerophosphate (PGP). Sixth, phosphatidylglycerophosphatase and protein-tyrosine phosphatase dephosphorylates PGP to form phosphatidylglycerol (PG). Last, cardiolipin synthase catalyzes the synthesis of cardiolipin by transferring a phosphatidyl group from a second CDP-diacylglycerol to PG. It requires a divalent metal cation cofactor. Newly synthesized cardiolipins undergo remodeling, a process carried out by the enzyme tafazzin. A mutated tafazzin gene disrupts this post-synthetic remodeling and causes Barth syndrome (BTHS), an X-linked human disease (PMID: 16973164). BTHS patients seem to lack acyl specificity and consequently, many potential cardiolipin species can exist (PMID: 16226238).

## Reactions
1. NADH + Dihydroxyacetone phosphate + Hydrogen Ion => NAD + Glycerol 3-phosphate; catalyst: Glycerol-3-phosphate dehydrogenase [NAD(+)], cytoplasmic (GPD1)
2. Isotetradecanoyl-CoA + Glycerol 3-phosphate => Coenzyme A + LPA(i-14:0/0:0); catalyst: Glycerol-3-phosphate acyltransferase 1, mitochondrial (GPAM)
3. LPA(i-14:0/0:0) + Isopentadecanoyl-CoA => Coenzyme A + PA(i-14:0/i-15:0); catalyst: 1-acyl-sn-glycerol-3-phosphate acyltransferase epsilon (AGPAT5)
4. Cytidine triphosphate + PA(i-14:0/i-15:0) => CDP-DG(i-14:0/i-15:0) + Pyrophosphate; catalyst: Phosphatidate cytidylyltransferase 2 (CDS2); EC 2.7.7.41
5. CDP-DG(i-14:0/i-15:0) + Glycerol 3-phosphate => PGP(i-14:0/i-15:0) + Cytidine monophosphate; catalyst: CDP-diacylglycerol--glycerol-3-phosphate 3-phosphatidyltransferase, mitochondrial (PGS1); EC 2.7.8.5
6. PGP(i-14:0/i-15:0) + Water => PG(i-14:0/i-15:0) + Phosphate; catalyst: Phosphatidylglycerophosphatase and protein-tyrosine phosphatase 1 (PTPMT1)
7. CDP-DG(a-15:0/i-22:0) + PG(i-14:0/i-15:0) => Cytidine monophosphate + CL(i-14:0/i-15:0/a-15:0/i-22:0); catalyst: Cardiolipin synthase (CRLS1)

## Linked pathways
Glycolysis via Dihydroxyacetone phosphate

## Proteins
Phosphatidate cytidylyltransferase 2 (CDS2, O95674); Cardiolipin synthase (CRLS1, Q9UJA2); CDP-diacylglycerol--glycerol-3-phosphate 3-phosphatidyltransferase, mitochondrial (PGS1, Q32NB8); Glycerol-3-phosphate acyltransferase 1, mitochondrial (GPAM, Q9HCL2); Glycerol-3-phosphate dehydrogenase [NAD(+)], cytoplasmic (GPD1, P21695); Phosphatidylglycerophosphatase and protein-tyrosine phosphatase 1 (PTPMT1, Q8WUK0); 1-acyl-sn-glycerol-3-phosphate acyltransferase epsilon (AGPAT5, Q9NUQ2)

## Metabolites
CDP-DG(a-15:0/i-22:0); CDP-DG(i-14:0/i-15:0); CL(i-14:0/i-15:0/a-15:0/i-22:0); Coenzyme A; Cytidine monophosphate; Cytidine triphosphate; Dihydroxyacetone phosphate; Glycerol 3-phosphate; Hydrogen Ion; Isopentadecanoyl-CoA; Isotetradecanoyl-CoA; LPA(i-14:0/0:0); NAD; NADH; PA(i-14:0/i-15:0); PG(i-14:0/i-15:0); PGP(i-14:0/i-15:0); Phosphate; Pyrophosphate; Water

## References
PMID 16678169, PMID 21173190, PMID 22409430, PMID 18238778, PMID 16460752, PMID 24549054, PMID 7772607, PMID 14702039, PMID 17974005